bile acids degradation in Streptococcus gordonii str. Challis substr. CH1
Subsystem of Generated by homology with MetaCyc database (JunGeng/Microbiota-D3), a genome-scale metabolic model of Streptococcus gordonii str. Challis substr. CH1. It holds 4 reactions and 1 gene.

- 12alpha-hydroxy-3-oxochol-4,6-dien-24-oyl-CoA + NADH + H+ -> 12alpha-hydroxy-3-oxochol-4-en-24-oyl-CoA + NAD+ in the system. 12alpha-hydroxy-3-oxochol-4,6-dien-24-oyl-CoA 6-reductase (EC 1.3.1.114), encoded by WP_011999761.1.
- 12alpha-hydroxy-3-oxochol-4-en-24-oyl-CoA + NADH + H+ -> 12alpha-hydroxy-3-oxocholan-24-oyl-CoA + NAD+ in the system. 12alpha-hydroxy-3-oxochol-4-en-24-oyl-CoA 4-reductase (EC 1.3.1.114), encoded by WP_011999761.1.
- 3-oxochol-4,6-dien-24-oyl-CoA + NADH + H+ -> 3-oxochol-4-en-24-oyl-CoA + NAD+ in the system. 3-oxochol-4,6-dien-24-oyl-CoA 6-reductase (EC 1.3.1.114), encoded by WP_011999761.1.
- 3-oxochol-4-en-24-oyl-CoA + NADH + H+ -> 3-oxocholan-24-oyl-CoA + NAD+ in the system. 3-oxochol-4-en-24-oyl-CoA 4-reductase (EC 1.3.1.114), encoded by WP_011999761.1.